Organism: Saccharomyces cerevisiae S288C
Source: YMDB

Proteins
Probable 1-acyl-sn-glycerol-3-phosphate acyltransferase (SLC1, YDL052C, P33333); Glycerol-3-phosphate O-acyltransferase 1 (GPT1, YBL011W, P32784); Glycerol-3-phosphate O-acyltransferase 2 (GPT2, YKR067W, P36148); Lysophospholipid acyltransferase (ALE1, YOR175C, Q08548); CDP-diacylglycerol--glycerol-3-phosphate 3-phosphatidyltransferase (PGS1, YCL004W, P25578); Phosphatidate cytidylyltransferase (CDS1, YBR029C, P38221); Cardiolipin synthase (CRD1, YDL142C, Q07560); Lipase 5 (TGL5, YOR081C, Q12043); Lipase 4 (TGL4, YKR089C, P36165); Phosphatidylglycerophosphatase GEP4, mitochondrial (GEP4, YHR100C, P38812); Taz1p (N1NWI7); Cld1p (N1P9W4); Mitochondrial distribution and morphology protein 35 (MDM35, YKL053C-A, O60200); Mitochondrial distribution and morphology protein 10 (MDM10, YAL010C, P18409); Maintenance of mitochondrial morphology protein 1 (MMM1, YLL006W, P41800); Mitochondrial distribution and morphology protein 34 (MDM34, YGL219C, P53083); Phosphatidate cytidylyltransferase, mitochondrial (TAM41, YGR046W, P53230); Protein UPS1, mitochondrial (UPS1, YLR193C, Q05776); Lysophosphatidic acid:oleoyl-CoA acyltransferase 1 (LOA1, YPR139C, Q06508); Mitochondrial distribution and morphology protein 12 (MDM12, YOL009C, Q92328)

Metabolites
Coenzyme A; Glycerol 3-phosphate; Pyrophosphate; LPA(16:0/0:0); Cytidine triphosphate; Palmityl-CoA; Dihydroxyacetone phosphate; Cytidine monophosphate; NADPH; NADP; hexadec-2-enoyl-CoA; palmitoyl-CoA; hydron; water; phosphate; PA(16:0/16:1(9Z)); CL(16:1(9Z)/16:1(11Z)/16:1(11Z)/16:1(11Z)); 1-MLCL(0:0/16:0/16:0/16:0); 2-MLCL(16:0/16:0/16:0/0:0); CDP-DG(16:1(11Z)/16:1(11Z)); CDP-DG(16:1(9Z)/16:1(11Z)); PA(16:1(9Z)/16:1(11Z)); PGP(16:1(9Z)/16:1(11Z)); PG(16:1(9Z)/16:1(11Z)); Glycerone phosphate

Reactions of these enzymes among the pathway's metabolites
1. PA(16:1(9Z)/16:1(11Z)) + Hydrogen Ion + Cytidine triphosphate => Pyrophosphate + CDP-DG(16:1(9Z)/16:1(11Z)); enzyme: Phosphatidate cytidylyltransferase (CDS1), Phosphatidate cytidylyltransferase, mitochondrial (TAM41)
2. CDP-DG(16:1(9Z)/16:1(11Z)) + Glycerol 3-phosphate => PGP(16:1(9Z)/16:1(11Z)) + Hydrogen Ion + Cytidine monophosphate; enzyme: CDP-diacylglycerol--glycerol-3-phosphate 3-phosphatidyltransferase (PGS1)
3. PGP(16:1(9Z)/16:1(11Z)) + Water => Phosphate + PG(16:1(9Z)/16:1(11Z)); enzyme: Phosphatidylglycerophosphatase GEP4, mitochondrial (GEP4)
4. PG(16:1(9Z)/16:1(11Z)) + CDP-DG(16:1(11Z)/16:1(11Z)) => Cytidine monophosphate + Hydrogen Ion + CL(16:1(9Z)/16:1(11Z)/16:1(11Z)/16:1(11Z)); enzyme: Cardiolipin synthase (CRD1)
5. CL(16:1(9Z)/16:1(11Z)/16:1(11Z)/16:1(11Z)) => 1-MLCL(0:0/16:0/16:0/16:0); enzyme: Cld1p (N1P9W4)
6. 2-MLCL(16:0/16:0/16:0/0:0) => CL(16:1(9Z)/16:1(11Z)/16:1(11Z)/16:1(11Z)); enzyme: Taz1p (N1NWI7)

Pathway: Cardiolipin Biosynthesis CL(16:1(9Z)/16:1(11Z)/16:1(11Z)/16:1(11Z)) (PW012786)